Model Exported from COBRA Toolbox (Chao-NNU/Pan-genome-sacle-metabolic-model-of-Aspergillus): genome-scale metabolic model of Aspergillus oryzae
File Aspergillus_oryzae_NBRC_4078.xml in the GitHub repository Chao-NNU/Pan-genome-sacle-metabolic-model-of-Aspergillus.

The model has 1923 reactions, 1432 metabolites and 641 genes. Metabolites by compartment: cytosol 753, extracellular 280, mitochondrion 230, peroxisome 86, endoplasmic reticulum 65, lipid particle 14, nucleus 4.
The model file names no subsystems; reactions are grouped by the subsystem or pathway that their identifiers have in BiGG, VMH, KEGG or MetaCyc, so a group may be only a fragment of its pathway.

Subsystems (reactions, genes):
- Reactions with no subsystem: 1209, 636
- Transport: 427, 8
- Exchange and demand reactions: 287, 0

Biomass reaction BIOMASS - artificial: 0.253 (1->3)-beta-D-glucan 1 g [cytosol] + 0.048 ash 1 g [cytosol] + 60 ATP(4-) [cytosol] + 0.0001 biotinate [cytosol] + 0.01 chitin 1 g [cytosol] + 0.0001 coenzyme A(4-) [cytosol] + 0.005 DNA 1 g [cytosol] + 0.0001 ferricytochrome c [cytosol] + 0.0001 ferrocytochrome c [cytosol] + 0.1 glycogen 1 g [cytosol] + 60 water [cytosol] + 0.07 mannan 1 g [cytosol] + 0.04 phospholipid 1 g [cytosol] + 0.4 protein [cytosol] + 0.0001 ubiquinone-6 [mitochondrion] + 0.0001 retinoate [cytosol] + 0.0001 riboflavin(1-) [cytosol] + 0.058 RNA 1 g [cytosol] + 0.001 sterol [endoplasmic reticulum] + 0.0001 (6S)-5,6,7,8-tetrahydrofolate [cytosol] + 0.0001 thiamine(+) triphosphate(4-) [cytosol] + 0.015 Trehalose 1 g [cytosol] => 60 ADP(3-) [cytosol] + biomass 1 gDCW [cytosol] + 60 H+ [cytosol] + 60 hydrogenphosphate [cytosol]